Pyrimidine catabolism in Serratia liquefaciens
Subsystem of Serratia_liquefaciens_S45_bc45_testmultiplegenomes (TheMEMOLab/SalmonMicrobialGenomeAtlas_SMGA), a genome-scale metabolic model of Serratia liquefaciens. It holds 15 reactions and 14 genes.

1. ATP:2-deoxy-5-hydroxymethylcytidine-5-diphosphate phosphotransferase (2DOHMC5DPT)
   2-Deoxy-5-hydroxymethylcytidine-5-diphosphate + ATP <-> 2-Deoxy-5-hydroxymethylcytidine-5-triphosphate + ADP  (cytosol)
   Genes: Serratia_liquefaciens_S45_bc45__testmultiplegenomes.RAST.CDS.3199

2. Beta-Ureidopropionase (D-3-Amino-Isobutanoate Forming) (BUP2)
   3-Ureidoisobutyrate + H2O + 2 H+ -> D-3-Amino-isobutanoate + CO2 + Ammonium  (cytosol)
   Genes: Serratia_liquefaciens_S45_bc45__testmultiplegenomes.RAST.CDS.4494

3. Cytosine Deaminase (CSND), EC 3.5.4.1
   cytosine + H2O + H+ -> Ammonium + uracil  (cytosol)
   Genes: Serratia_liquefaciens_S45_bc45__testmultiplegenomes.RAST.CDS.2261 or Serratia_liquefaciens_S45_bc45__testmultiplegenomes.RAST.CDS.2262

4. Pyrimidine-Nucleoside Phosphorylase (Uracil) (PYNP2r), EC 2.4.2.2, 2.4.2.3
   phosphate + Uridine <-> alpha-D-Ribose 1-phosphate + uracil  (cytosol)
   Genes: Serratia_liquefaciens_S45_bc45__testmultiplegenomes.RAST.CDS.1666

5. DUTP Diphosphatase (DUTPDP), EC 3.6.1.-, 3.6.1.23, 3.6.1.9
   dUTP + H2O -> dUMP + H+ + Diphosphate  (cytosol)
   Genes: Serratia_liquefaciens_S45_bc45__testmultiplegenomes.RAST.CDS.2006

6. 5-Nucleotidase (dUMP) (NTD1), EC 3.1.3.5, 3.1.3.89
   dUMP + H2O -> Deoxyuridine + phosphate  (cytosol)
   Genes: Serratia_liquefaciens_S45_bc45__testmultiplegenomes.RAST.CDS.1076 or Serratia_liquefaciens_S45_bc45__testmultiplegenomes.RAST.CDS.1076 or (Serratia_liquefaciens_S45_bc45__testmultiplegenomes.RAST.CDS.751 or Serratia_liquefaciens_S45_bc45__testmultiplegenomes.RAST.CDS.2134 or Serratia_liquefaciens_S45_bc45__testmultiplegenomes.RAST.CDS.752) or (Serratia_liquefaciens_S45_bc45__testmultiplegenomes.RAST.CDS.1764 or Serratia_liquefaciens_S45_bc45__testmultiplegenomes.RAST.CDS.1076 or Serratia_liquefaciens_S45_bc45__testmultiplegenomes.RAST.CDS.3285)

7. 5-Methylcytosine aminohydrolase (MCSNAH1r)
   5-Methylcytosine + H2O + H+ -> Ammonium + Thymine  (cytosol)
   Genes: Serratia_liquefaciens_S45_bc45__testmultiplegenomes.RAST.CDS.2262 or Serratia_liquefaciens_S45_bc45__testmultiplegenomes.RAST.CDS.2261

8. Thymidine Phosphorylase (TMDPP), EC 2.4.2.2, 2.4.2.4
   phosphate + Thymidine <-> 2-Deoxy-D-ribose 1-phosphate + Thymine  (cytosol)
   Genes: Serratia_liquefaciens_S45_bc45__testmultiplegenomes.RAST.CDS.1267

9. 5-Nucleotidase (UMP) (NTD2), EC 3.1.3.5
   H2O + UMP -> phosphate + Uridine  (cytosol)
   Genes: (Serratia_liquefaciens_S45_bc45__testmultiplegenomes.RAST.CDS.3285 or Serratia_liquefaciens_S45_bc45__testmultiplegenomes.RAST.CDS.1076 or Serratia_liquefaciens_S45_bc45__testmultiplegenomes.RAST.CDS.1764) or (Serratia_liquefaciens_S45_bc45__testmultiplegenomes.RAST.CDS.751 or Serratia_liquefaciens_S45_bc45__testmultiplegenomes.RAST.CDS.752 or Serratia_liquefaciens_S45_bc45__testmultiplegenomes.RAST.CDS.2134) or Serratia_liquefaciens_S45_bc45__testmultiplegenomes.RAST.CDS.1076

10. 5-Nucleotidase (dCMP) (NTD3), EC 3.1.3.5, 3.1.3.89
   dCMP + H2O -> Deoxycytidine + phosphate  (cytosol)
   Genes: Serratia_liquefaciens_S45_bc45__testmultiplegenomes.RAST.CDS.1076 or (Serratia_liquefaciens_S45_bc45__testmultiplegenomes.RAST.CDS.751 or Serratia_liquefaciens_S45_bc45__testmultiplegenomes.RAST.CDS.752 or Serratia_liquefaciens_S45_bc45__testmultiplegenomes.RAST.CDS.2134) or (Serratia_liquefaciens_S45_bc45__testmultiplegenomes.RAST.CDS.1076 or Serratia_liquefaciens_S45_bc45__testmultiplegenomes.RAST.CDS.3285 or Serratia_liquefaciens_S45_bc45__testmultiplegenomes.RAST.CDS.1764)

11. Deoxycytidine Deaminase (DCYTD), EC 3.5.4.5
   Deoxycytidine + H2O + H+ -> Deoxyuridine + Ammonium  (cytosol)
   Genes: Serratia_liquefaciens_S45_bc45__testmultiplegenomes.RAST.CDS.218

12. 5-Nucleotidase (CMP) (NTD4), EC 3.1.3.5, 3.1.3.91
   CMP + H2O -> Cytidine + phosphate  (cytosol)
   Genes: (Serratia_liquefaciens_S45_bc45__testmultiplegenomes.RAST.CDS.1076 or Serratia_liquefaciens_S45_bc45__testmultiplegenomes.RAST.CDS.3285 or Serratia_liquefaciens_S45_bc45__testmultiplegenomes.RAST.CDS.1764) or (Serratia_liquefaciens_S45_bc45__testmultiplegenomes.RAST.CDS.752 or Serratia_liquefaciens_S45_bc45__testmultiplegenomes.RAST.CDS.2134 or Serratia_liquefaciens_S45_bc45__testmultiplegenomes.RAST.CDS.751) or Serratia_liquefaciens_S45_bc45__testmultiplegenomes.RAST.CDS.1076

13. Cytidine Deaminase (CYTD), EC 3.5.4.5
   Cytidine + H2O + H+ -> Ammonium + Uridine  (cytosol)
   Genes: Serratia_liquefaciens_S45_bc45__testmultiplegenomes.RAST.CDS.218

14. 5-Nucleotidase (dTMP) (NTD5), EC 3.1.3.35, 3.1.3.5, 3.1.3.89
   dTMP + H2O -> phosphate + Thymidine  (cytosol)
   Genes: (Serratia_liquefaciens_S45_bc45__testmultiplegenomes.RAST.CDS.3285 or Serratia_liquefaciens_S45_bc45__testmultiplegenomes.RAST.CDS.1076 or Serratia_liquefaciens_S45_bc45__testmultiplegenomes.RAST.CDS.1764) or (Serratia_liquefaciens_S45_bc45__testmultiplegenomes.RAST.CDS.2134 or Serratia_liquefaciens_S45_bc45__testmultiplegenomes.RAST.CDS.752 or Serratia_liquefaciens_S45_bc45__testmultiplegenomes.RAST.CDS.751) or Serratia_liquefaciens_S45_bc45__testmultiplegenomes.RAST.CDS.1076

15. B-Ureidopropionase (UPPN), EC 3.5.1.6
   N-carbamoyl-beta-alaninate + H2O + 2 H+ -> beta-alanine + CO2 + Ammonium  (cytosol)
   Genes: Serratia_liquefaciens_S45_bc45__testmultiplegenomes.RAST.CDS.4494

Genes: Serratia_liquefaciens_S45_bc45__testmultiplegenomes.RAST.CDS.3199, Serratia_liquefaciens_S45_bc45__testmultiplegenomes.RAST.CDS.4494, Serratia_liquefaciens_S45_bc45__testmultiplegenomes.RAST.CDS.2261, Serratia_liquefaciens_S45_bc45__testmultiplegenomes.RAST.CDS.2262, Serratia_liquefaciens_S45_bc45__testmultiplegenomes.RAST.CDS.218, Serratia_liquefaciens_S45_bc45__testmultiplegenomes.RAST.CDS.2006, Serratia_liquefaciens_S45_bc45__testmultiplegenomes.RAST.CDS.1076, Serratia_liquefaciens_S45_bc45__testmultiplegenomes.RAST.CDS.751, Serratia_liquefaciens_S45_bc45__testmultiplegenomes.RAST.CDS.2134, Serratia_liquefaciens_S45_bc45__testmultiplegenomes.RAST.CDS.752, Serratia_liquefaciens_S45_bc45__testmultiplegenomes.RAST.CDS.1764, Serratia_liquefaciens_S45_bc45__testmultiplegenomes.RAST.CDS.3285, Serratia_liquefaciens_S45_bc45__testmultiplegenomes.RAST.CDS.1666, Serratia_liquefaciens_S45_bc45__testmultiplegenomes.RAST.CDS.1267